Pathway: Carbon fixation in photosynthetic organisms - Delftia sp. HK171
KEGG pathway dhk00710
Organism: Delftia sp. HK171 (Prokaryotes > Bacteria > Betaproteobacteria > Delftia)
Projected from a reference pathway through KEGG orthologs, so not all of it need apply to this organism.
Class: Metabolism > Energy metabolism

CAM (Crassulacean acid metabolism), dark (module M00168, complete in this genome):
(1) Phosphoenolpyruvate + CO2 => Oxaloacetate. Orthophosphate + Oxaloacetate <=> H2O + Phosphoenolpyruvate + CO2 (R00345, EC 4.1.1.31). Catalysed by phosphoenolpyruvate carboxylase: BO996_10415.
(2) Oxaloacetate => (S)-Malate. (S)-Malate + NAD+ <=> Oxaloacetate + NADH + H+ (R00342, EC 1.1.1.37). Catalysed by malate dehydrogenase: BO996_11345.

Reductive pentose phosphate cycle (Calvin cycle) (module M00165, partly present):
(1) CO2 + D-Ribulose 1,5-bisphosphate => 3-Phospho-D-glycerate. Reaction R00024. No gene is listed for this step.
(2) 3-Phospho-D-glycerate => 3-Phospho-D-glyceroyl phosphate. ATP + 3-Phospho-D-glycerate <=> ADP + 3-Phospho-D-glyceroyl phosphate (R01512, EC 2.7.2.3). Catalysed by phosphoglycerate kinase: BO996_04210.
(3) 3-Phospho-D-glyceroyl phosphate => D-Glyceraldehyde 3-phosphate. D-Glyceraldehyde 3-phosphate + Orthophosphate + NAD+ <=> 3-Phospho-D-glyceroyl phosphate + NADH + H+ (R01061, EC 1.2.1.12). Catalysed by glyceraldehyde 3-phosphate dehydrogenase (phosphorylating): BO996_04755.
(4) D-Glyceraldehyde 3-phosphate <=> Glycerone phosphate (R01015, EC 5.3.1.1). Catalysed by triosephosphate isomerase (TIM): BO996_23910.
(5) D-Glyceraldehyde 3-phosphate + Glycerone phosphate => D-Fructose 1,6-bisphosphate. D-Fructose 1,6-bisphosphate <=> Glycerone phosphate + D-Glyceraldehyde 3-phosphate (R01068, EC 4.1.2.13). Catalysed by fructose-bisphosphate aldolase, class II: BO996_04735.
(6) D-Fructose 1,6-bisphosphate => D-Fructose 6-phosphate. D-Fructose 1,6-bisphosphate + H2O <=> D-Fructose 6-phosphate + Orthophosphate (R00762, EC 3.1.3.11). Catalysed by fructose-1,6-bisphosphatase I: BO996_14910.
(7) D-Fructose 6-phosphate + D-Glyceraldehyde 3-phosphate <=> D-Erythrose 4-phosphate + D-Xylulose 5-phosphate (R01067, EC 2.2.1.1). Catalysed by transketolase: BO996_03675, BO996_03680, BO996_04750.
(8) D-Erythrose 4-phosphate + Glycerone phosphate => Sedoheptulose 1,7-bisphosphate. Sedoheptulose 1,7-bisphosphate <=> Glycerone phosphate + D-Erythrose 4-phosphate (R01829, EC 4.1.2.13). Catalysed by fructose-bisphosphate aldolase, class II: BO996_04735.
(9) From the product of step 7: D-Erythrose 4-phosphate + D-Fructose 6-phosphate => Sedoheptulose 7-phosphate + D-Glyceraldehyde 3-phosphate. Sedoheptulose 7-phosphate + D-Glyceraldehyde 3-phosphate <=> D-Erythrose 4-phosphate + D-Fructose 6-phosphate (R08575, EC 2.2.1.2). Catalysed by transaldolase: BO996_26540.
(10) From the product of step 8: Sedoheptulose 1,7-bisphosphate => Sedoheptulose 7-phosphate. Reaction R01845. No gene is listed for this step.
(11) Sedoheptulose 7-phosphate + D-Glyceraldehyde 3-phosphate <=> D-Ribose 5-phosphate + D-Xylulose 5-phosphate (R01641, EC 2.2.1.1). Catalysed by transketolase: BO996_03675, BO996_03680, BO996_04750.
(12) D-Ribose 5-phosphate <=> D-Ribulose 5-phosphate (R01056, EC 5.3.1.6). Catalysed by ribose 5-phosphate isomerase B: BO996_20785.
(13) From the product of step 11: D-Xylulose 5-phosphate => D-Ribulose 5-phosphate. D-Ribulose 5-phosphate <=> D-Xylulose 5-phosphate (R01529, EC 5.1.3.1). Catalysed by ribulose-phosphate 3-epimerase: BO996_03645.
(14) D-Ribulose 5-phosphate => D-Ribulose 1,5-bisphosphate. Reaction R01523. No gene is listed for this step.

Further reactions:
  (S)-Malate <=> Pyruvate + CO2. (S)-Malate + NADP+ <=> Pyruvate + CO2 + NADPH + H+ (R00216, EC 1.1.1.40). Catalysed by malate dehydrogenase (oxaloacetate-decarboxylating)(NADP+): BO996_03135, BO996_09785.

Other genes on the map:
  BO996_18220: ribose 5-phosphate isomerase

Modules complete in this genome:
  CAM (Crassulacean acid metabolism), dark (M00168)
